Pathway: Starch and sucrose metabolism - Bordetella sp. J329
KEGG pathway boj00500
Organism: Bordetella sp. J329 (Prokaryotes > Bacteria > Betaproteobacteria > Bordetella)
The steps and any description are KEGG's general ones. This genome's genes are matched to them by orthology.
Class: Metabolism > Carbohydrate metabolism

[Reactions]
  D-Glucose 1-phosphate => UDP-glucose. UTP + D-Glucose 1-phosphate <=> Diphosphate + UDP-glucose (R00289, EC 2.7.7.9). Catalysed by UTP--glucose-1-phosphate uridylyltransferase: CBF45_09235.
  D-Glucose 1-phosphate <=> D-Glucose 6-phosphate (R08639, EC 5.4.2.2). Catalysed by phosphomannomutase / phosphoglucomutase: CBF45_02715.
  D-Glucose 6-phosphate <=> D-Fructose 6-phosphate (R00771, EC 5.3.1.9). Catalysed by glucose-6-phosphate isomerase: CBF45_09225.
  UDP-glucose => Cellulose. UDP-glucose + Cellulose <=> UDP + Cellulose (R02889, EC 2.4.1.12). Catalysed by cellulose synthase (UDP-forming): CBF45_17375.
